One subsystem of GCA_042849935.1 (dienerlab/2026_strain_course), a genome-scale metabolic model of an organism or community that the file does not name: 17 reactions and 14 genes.

1. Adenosine:phosphate alpha-D-ribosyltransferase, EC 2.4.2.1
   Phosphate + Adenosine ⇌ Adenine + Ribose 1-phosphate  (cytosol)
   Genes: BAABZL010000001_1_3324 or BAABZL010000001_1_5288

2. Deoxyadenosine:orthophosphate ribosyltransferase, EC 2.4.2.1
   Phosphate + Deoxyadenosine ⇌ Adenine + deoxyribose-1-phosphate  (cytosol)
   Genes: BAABZL010000001_1_3324 or BAABZL010000001_1_5288

3. Deoxyguanosine:orthophosphate ribosyltransferase, EC 2.4.2.2, 2.4.2.4
   Phosphate + Deoxyguanosine ⇌ Guanine + deoxyribose-1-phosphate  (cytosol)
   Genes: BAABZL010000001_1_2415 or BAABZL010000001_1_3324 or BAABZL010000001_1_5288

4. guanosine:phosphate alpha-D-ribosyltransferase, EC 2.4.2.1
   Phosphate + Guanosine ⇌ Ribose 1-phosphate + Guanine  (cytosol)
   Genes: BAABZL010000001_1_3324 or BAABZL010000001_1_5288

5. inosine:phosphate alpha-D-ribosyltransferase, EC 2.4.2.1
   Phosphate + Inosine ⇌ Ribose 1-phosphate + HYXN  (cytosol)
   Genes: BAABZL010000001_1_3324 or BAABZL010000001_1_5288

6. Deoxyinosine:orthophosphate ribosyltransferase, EC 2.4.2.2, 2.4.2.4
   Phosphate + Deoxyinosine ⇌ HYXN + deoxyribose-1-phosphate  (cytosol)
   Genes: BAABZL010000001_1_2415 or BAABZL010000001_1_3324 or BAABZL010000001_1_5288

7. deoxyuridine:orthophosphate 2-deoxy-D-ribosyltransferase, EC 2.4.2.2, 2.4.2.4
   Phosphate + Deoxyuridine ⇌ Uracil + deoxyribose-1-phosphate  (cytosol)
   Genes: BAABZL010000001_1_2415 or BAABZL010000001_1_3324 or BAABZL010000001_1_5288

8. purine-nucleoside:phosphate ribosyltransferase, EC 2.4.2.1
   Phosphate + Nebularine ⇌ Ribose 1-phosphate + Purine  (cytosol)
   Genes: BAABZL010000001_1_3324 or BAABZL010000001_1_5288

9. 1,2-Ethanediol:NAD+ oxidoreductase, EC 1.1.1.77
   NAD + 1,2-Ethanediol ⇌ H+ + NADH + Glycolaldehyde  (cytosol)
   Genes: BAABZL010000001_1_1626 or BAABZL010000001_1_4303 or BAABZL010000001_1_5797 or BAABZL010000001_1_5799

10. Propane-1,2-diol:NAD+ oxidoreductase, EC 1.1.1.77
   NAD + 1,2-Propanediol ⇌ H+ + NADH + L-Lactaldehyde  (cytosol)
   Genes: BAABZL010000001_1_1626 or BAABZL010000001_1_4303 or BAABZL010000001_1_5797 or BAABZL010000001_1_5799

11. L-Fuculose-1-phosphate lactaldehyde-lyase, EC 4.1.2.17
   L-Fuculose1-phosphate ⇌ Glycerone-phosphate + L-Lactaldehyde  (cytosol)
   Genes: BAABZL010000001_1_1625 or BAABZL010000001_1_3924 or BAABZL010000001_1_4437

12. (S)-Propane-1,2-diol:NAD+ oxidoreductase, EC 1.1.1.77
   NAD + (2S)-propane-1,2-diol ⇌ H+ + NADH + L-Lactaldehyde  (cytosol)
   Genes: BAABZL010000001_1_1626 or BAABZL010000001_1_4303 or BAABZL010000001_1_5797 or BAABZL010000001_1_5799

13. N-Ribosylnicotinamide:orthophosphate ribosyltransferase, EC 2.4.2.1
   Phosphate + N-Ribosylnicotinamide → H+ + Ribose 1-phosphate + Nicotinamide  (cytosol)
   Genes: BAABZL010000001_1_3324 or BAABZL010000001_1_5288

14. Nicotinate D-ribonucleoside:orthophosphate ribosyltransferase, EC 2.4.2.1
   Phosphate + Nicotinate D-ribonucleoside → H+ + Ribose 1-phosphate + Niacin  (cytosol)
   Genes: BAABZL010000001_1_3324 or BAABZL010000001_1_5288

15. Xanthosine:orthophosphate ribosyltransferase, EC 2.4.2.1
   Phosphate + Xanthosine → Ribose 1-phosphate + XAN  (cytosol)
   Genes: BAABZL010000001_1_3324 or BAABZL010000001_1_5288

16. (R)-Propane-1,2-diol:NAD+ oxidoreductase, EC 1.1.1.77
   NAD + (R)-1,2-Propanediol ⇌ H+ + NADH + D-Lactaldehyde  (cytosol)
   Genes: BAABZL010000001_1_1626 or BAABZL010000001_1_4303 or BAABZL010000001_1_5797 or BAABZL010000001_1_5799

17. ribose 1,5-bisphosphate isomerase, EC 5.3.1.29
   Ribose 1,5-bisphosphate ⇌ 2 H+ + D-Ribulose 1,5-bisphosphate  (cytosol)
   Genes: BAABZL010000001_1_3165 or BAABZL010000001_1_3166 or BAABZL010000001_1_3262 or BAABZL010000001_1_354

Genes: BAABZL010000001_1_3324, BAABZL010000001_1_5288, BAABZL010000001_1_1626, BAABZL010000001_1_4303, BAABZL010000001_1_5797, BAABZL010000001_1_5799, BAABZL010000001_1_2415, BAABZL010000001_1_1625, BAABZL010000001_1_3924, BAABZL010000001_1_4437, BAABZL010000001_1_3165, BAABZL010000001_1_3166, BAABZL010000001_1_3262, BAABZL010000001_1_354

Subsystem: PWY-8440